Model Exported from COBRA Toolbox (hongzhonglu/yeast_GEM_multi_omics_analysis): Cysteine and methionine metabolism
Organism: Saccharomyces cerevisiae S288C
25 reactions and 26 genes.

reaction | equation | compartment | EC | gene rule | PMID
r_0075: 5'-methylthioadenosine phosphorylase | 5'-S-methyl-5'-thioadenosine + phosphate → adenine + S-methyl-5-thio-alpha-D-ribose 1-phosphate | cytoplasm | - | MEU1 | -
r_0087: 5-methylthioribose-1-phosphate isomerase | S-methyl-5-thio-alpha-D-ribose 1-phosphate ⇌ S-methyl-5-thio-D-ribulose 1-phosphate | cytoplasm | - | MRI1 | -
r_0086: 5-methylthio-5-deoxy-D-ribulose 1-phosphate dehydratase | S-methyl-5-thio-D-ribulose 1-phosphate → 5-(methylsulfanyl)-2,3-dioxopentyl phosphate + H2O | cytoplasm | - | MDE1 | -
r_0013: 2,3-diketo-5-methylthio-1-phosphopentane degradation reaction | 5-(methylsulfanyl)-2,3-dioxopentyl phosphate + 3 H2O → 4-methylthio-2-oxobutanoate + formate + 6 H+ + phosphate | cytoplasm | - | UTR4 and ADI1 | -
r_0026: 2-keto-4-methylthiobutyrate transamination | 4-methylthio-2-oxobutanoate + L-glutamate → 2-oxoglutarate + L-methionine | cytoplasm | - | BAT1 or BAT2 or ARO8 or ARO9 | -
r_4355: 2-aminobutanoate:2-oxoglutarate aminotransferase | 2-oxobutanoate + L-glutamate ⇌ 2-oxoglutarate + 2-aminobutanoate | cytoplasm | - | - | -
r_0726: methionine adenosyltransferase | ATP + H2O + L-methionine → diphosphate + phosphate + S-adenosyl-L-methionine | cytoplasm | - | SAM2 or SAM1 | -
r_0359: diphthine synthase | 2-(3-amino-3-carboxypropyl)-L-histidine + S-adenosyl-L-methionine → 2-[3-carboxy-3-(methylammonio)propyl]-L-histidine + H+ + S-adenosyl-L-homocysteine | cytoplasm | - | DPH5 | -
r_0144: adenosylhomocysteinase | H2O + S-adenosyl-L-homocysteine → adenosine + L-homocysteine | cytoplasm | - | SAH1 | -
r_0085: 5-methyltetrahydropteroyltriglutamate-homocysteine S-methyltransferase | 5-methyltetrahydropteroyltri-L-glutamic acid + L-homocysteine → L-methionine + tetrahydropteroyltri-L-glutamic acid | cytoplasm | - | MET6 | -
r_4202: L-methionine:oxidized-thioredoxin S-oxidoreductase | H2O + L-methionine + TRX1 disulphide ⇌ H+ + TRX1 + L-Methionine S-oxide | cytoplasm | - | YKL069W | -
r_4397: N-Acyl-Aliphatic-L-Amino Acid Amidohydrolase | H2O + N(alpha)-acetyl-L-methionine ⇌ acetate + L-methionine | cytoplasm | - | - | -
r_0544: homocysteine S-methyltransferase | L-homocysteine + S-adenosyl-L-methionine → H+ + L-methionine + S-adenosyl-L-homocysteine | cytoplasm | - | MHT1 or SAM4 | -
r_0727: methionine synthase | 5-methyltetrahydrofolate + L-homocysteine → L-methionine + THF | cytoplasm | - | MET6 | -
r_4484: O4-succinyl-L-homoserine:hydrogen sulfide S-(3-amino-3-carboxypropyl)transferase; O-succinyl-L-homoserine succinate-lyase (adding hydrogen sulfide) | hydrogen sulfide + O-succinyl-L-homoserine ⇌ L-homocysteine + succinate | cytoplasm | - | STR2 or HSU1 or YML082W | -
r_0815: O-succinylhomoserine lyase (L-cysteine) | L-cysteine + O-succinyl-L-homoserine ⇌ H+ + L-cystathionine + succinate | cytoplasm | - | HSU1 or YML082W or CYS3 | -
r_0310: cystathionine g-lyase | H2O + L-cystathionine → 2-oxobutanoate + ammonium + L-cysteine | cytoplasm | - | CYS3 | -
r_4380: Amino-Acid N-Acetyltransferase | coenzyme A + H+ + N-acetyl-L-cysteine ⇌ acetyl-CoA + L-cysteine | cytoplasm | - | - | -
r_0549: homoserine O-trans-acetylase | acetyl-CoA + L-homoserine → coenzyme A + O-acetyl-L-homoserine | cytoplasm | - | MET2 | -
r_0813: O-acetylhomoserine (thiol)-lyase | hydrogen sulfide + O-acetyl-L-homoserine → acetate + L-homocysteine | cytoplasm | - | MET17 | -
r_4249: O3-acetyl-L-serine:hydrogen-sulfide 2-amino-2-carboxyethyltransferase; O3-acetyl-L-serine acetate-lyase (adding hydrogen sulfide) | O-acetyl-L-serine + hydrogen sulfide ⇌ acetate + L-cysteine | cytoplasm | - | MCY1 | -
r_4274: O-Succinyl-L-homoserine succinate-lyase (deaminating; 2-oxobutanoate-forming) | H2O + O-succinyl-L-homoserine → 2-oxobutanoate + ammonium + H+ + succinate | cytoplasm | - | HSU1 or YML082W | -
r_4325: Iron sulfur cluster assembly protein 2, mitochondrial (Iron sulfur cluster scaffold protein 2) | S-sulfanyl-[L-cysteine desulfurase] + [disordered-form [Fe-S] cluster scaffold protein] → S-sulfanyl-[cysteine desulfurase]-[disordered-form scaffold protein] complex | cytoplasm | - | ISU2 or ISU1 | -
r_4374: 3-Sulfino-L-alanine 4-carboxy-lyase | H2O + 3-sulfino-L-alanine → H+ + L-alanine + sulphite | cytoplasm | - | - | -
r_4411: L-cysteate bisulfite-lyase (deaminating) | H2O + L-cysteate → ammonium + H+ + pyruvate + sulphite | cytoplasm | - | - | -